KBase model GCF_000017685.1: Glycerolipid metabolism
Organism: Leptospira biflexa serovar Patoc strain 'Patoc 1 (Paris)'
3 reactions and 6 genes.
The model file names no subsystems; reactions are grouped by the subsystem or pathway that their identifiers have in BiGG, VMH, KEGG or MetaCyc, so a group may be only a fragment of its pathway.

1. ATP:glycerol 3-phosphotransferase, EC 2.7.1.30
   ATP + Glycerol ⇌ ADP + H+ + Glycerol-3-phosphate  (cytosol)
   Genes: LEPBI_RS06480
   KEGG R00847

2. Glycerol:NAD+ oxidoreductase, EC 1.1.1.-, 1.1.1.1, 1.1.1.21
   NAD + Glycerol ⇌ NADH + H+ + D-Glyceraldehyde  (cytosol)
   Genes: LEPBI_RS18105 and LEPBI_RS06495 and LEPBI_RS15250 and LEPBI_RS14945
   KEGG R01036

3. D-Glyceraldehyde:NAD+ oxidoreductase, EC 1.2.1.3
   H2O + NAD + D-Glyceraldehyde → NADH + 2 H+ + Glycerate  (cytosol)
   Genes: LEPBI_RS14425
   KEGG R01752